A KEGG organism pathway
Organism: Saccharolobus sp. E5-1-F (Prokaryotes > Archaea > Thermoproteota > Saccharolobus)
Projected from a reference pathway through KEGG orthologs, so not all of it need apply to this organism.

## Interactions and regulation (reference wiring, genes placed by orthology)
  Key: -> activation, -| inhibition, => induced expression, =| repressed expression, --- binding, -+- dissociation, ..> indirect effect, -/- lost interaction, ... state change.
  GFS03_02480 [moaX] --- GFS03_10090 [moeB]
  GFS03_02480 [moaX] -> GFS03_02480 [moaX]

## Genes
  GFS03_12980: sulfurtransferase [K01011; EC 2.8.1.1, 2.8.1.2]
  GFS03_06820: sulfurtransferase [K01011; EC 2.8.1.1, 2.8.1.2]
  GFS03_12260: response regulator SirA [K04085; EC 2.8.1.-]
  GFS03_05675: response regulator SirA [K04085; EC 2.8.1.-]
  GFS03_06330: response regulator SirA [K04085; EC 2.8.1.-]
  moaA (GFS03_09780): GTP 3',8-cyclase MoaA [K03639; EC 4.1.99.22]
  GFS03_02480: MoaD family protein [K21142; EC 2.8.1.12]
  GFS03_10090: HesA/MoeB/ThiF family protein [K21029; EC 2.7.7.80]
  moaC (GFS03_07670): cyclic pyranopterin monophosphate synthase MoaC [K03637; EC 4.6.1.17]
  GFS03_11445: molybdenum cofactor biosynthesis protein [K03638; EC 2.7.7.75]
  thiI (GFS03_09925): tRNA 4-thiouridine(8) synthase ThiI [K03151; EC 2.8.1.4]

Name of this pathway: Sulfur relay system - Saccharolobus sp. E5-1-F
KEGG pathway sule04122
Class: Genetic Information Processing > Folding, sorting and degradation

Ubiquitin and ubiquitin-like proteins (Ubls) are signalling messengers that control many cellular functions, such as cell proliferation, apoptosis, and DNA repair. It is suggested that Ub-protein modification evolved from prokaryotic sulfurtransfer systems. Molybdenum cofactor (Moco) and thiamin are sulfur-containing cofactors whose biosynthesis includes a key sulfur transfer step that uses unique sulfur carrier proteins, MoaD and ThiS. Ubiquitin, MoaD, and ThiS are all structurally related proteins whose C-termini are activated through adenylation by homologous E1-like enzymes. s2T biosynthesis may share similar chemistry with Moco and thiamin synthesis. In Saccharomyces cerevisiae, Urm1 and Uba4 function as part of a ubl protein conjugation system, though they have sequence homology to bacterial sulfur-transfer enzymes and the ability to function in sulfur transfer.
